Methane metabolism in Bifidobacterium longum subsp longum CMCC P0001
Subsystem of AGORA2 Bifidobacterium longum subsp longum CMCC P0001, a genome-scale metabolic model of Bifidobacterium longum subsp longum CMCC P0001, version 2.01. It holds 3 reactions and 3 genes.

1. 6-phospho-3-hexuloisomerase, EC 5.3.1.27
   D-arabino-6-Phospho-hex-3-ulose ⇌ D-Fructose 6-phosphate  (cytosol)
   Genes: F778_RS0103040 or WP_007055684.1

2. alpha,beta-Dihydroxyethyl-TPP:formaldehyde glycolaldehydetransferase
   alpha,beta-Dihydroxyethyl-ThDP + formaldehyde ⇌ glycerone + proton + Thiamine diphosphate  (cytosol)
   Genes: WP_013140390.1

3. D-Xylulose-5-phosphate:formaldehyde glycolaldehydetransferase
   formaldehyde + D-xylulose 5-phosphate(2-) ⇌ glycerone + Glyceraldehyde 3-phosphate  (cytosol)
   Genes: WP_013140390.1

Genes: F778_RS0103040, WP_007055684.1, WP_013140390.1